HalomonasProkkamodelV1 (EnuhBlaise/Halomonas-elongata-Genome-Scale-Model): Lysine metabolism
Organism: an organism or community that the file does not name
5 reactions and 5 genes.
The model file names no subsystems; reactions are grouped by the subsystem or pathway that their identifiers have in BiGG, VMH, KEGG or MetaCyc, so a group may be only a fragment of its pathway.

- L-Lysine + O2 -> CO2 + H+ + H2O + 5-Aminopentanamide in the cytosol. Lysine oxygenase (EC 1.13.12.2), no gene assigned.
- H2O + 5-Aminopentanamide -> 5-Aminopentanoate + Ammonia in the cytosol. APENTAMAH (EC 3.5.1.30), encoded by JKPJFFLP_03327.
- 2-Oxoglutarate + 5-Aminopentanoate <-> L-Glutamate + 5-Oxopentanoate in the cytosol. 5-aminopentanoate:2-oxoglutarate aminotransferase (EC 2.6.1.48), encoded by JKPJFFLP_03597.
- H2O + NAD+ + 5-Oxopentanoate -> 2 H+ + NADH + Glutarate in the cytosol. Glutarate-semialdehyde:NAD+ oxidoreductase (EC 1.2.1.20), encoded by JKPJFFLP_00846 or JKPJFFLP_02909.
- ATP + CoA + Glutarate -> ADP + Phosphate + Glutaryl-CoA in the cytosol. Glutaryl-CoA synthetase (EC 6.2.1.6), encoded by JKPJFFLP_00871.